Mismatch repair - Escherichia coli O25b:K100:H4-ST131 EC958 (UPEC)
KEGG pathway ecos03430
Organism: Escherichia coli O25b:K100:H4-ST131 EC958 (UPEC) (Prokaryotes > Bacteria > Enterobacteria > Escherichia)
The steps and any description are KEGG's general ones. This genome's genes are matched to them by orthology.
Class: Genetic Information Processing > Replication and repair

Genes:
* sbcB (EC958_2353): exodeoxyribonuclease I [K01141; EC 3.1.11.1]
* yicF (EC958_4054): DNA ligase (NAD+) [K01972; EC 6.5.1.2]
* EC958_5024: DNA ligase (NAD+) [K01972; EC 6.5.1.2]
* dnaE (EC958_0330): DNA polymerase III subunit alpha [K02337; EC 2.7.7.7]
* dnaN (EC958_4174): DNA polymerase III subunit beta [K02338; EC 2.7.7.7]
* holC (EC958_4753): DNA polymerase III subunit chi [K02339; EC 2.7.7.7]
* holA (EC958_0759): DNA polymerase III subunit delta [K02340; EC 2.7.7.7]
* holB (EC958_1295): DNA polymerase III subunit delta' [K02341; EC 2.7.7.7]
* dnaQ (EC958_0358): DNA polymerase III subunit epsilon [K02342; EC 2.7.7.7]
* dnaX (EC958_0609): DNA polymerase III subunit gamma/tau [K02343; EC 2.7.7.7]
* holD (EC958_0100): DNA polymerase III subunit psi [K02344; EC 2.7.7.7]
* holE (EC958_2062): DNA polymerase III subunit theta [K02345; EC 2.7.7.7]
* mutS (EC958_3001): DNA mismatch repair protein MutS [K03555]
* mutL (EC958_4657): DNA mismatch repair protein MutL [K03572]
* mutH (EC958_3131): DNA mismatch repair protein MutH [K03573]
* xseA (EC958_2816): exodeoxyribonuclease VII large subunit [K03601; EC 3.1.11.6]
* xseB (EC958_0560): exodeoxyribonuclease VII small subunit [K03602; EC 3.1.11.6]
* uvrD (EC958_4275): ATP-dependent DNA helicase UvrD/PcrA/SRS2 [K03657; EC 5.6.2.4]
* EC958_A0143: ATP-dependent DNA helicase UvrD/PcrA/SRS2 [K03657; EC 5.6.2.4]
* recJ (EC958_3174): single-stranded-DNA-specific exonuclease [K07462; EC 3.1.-.-]
* exoX (EC958_2064): exodeoxyribonuclease X [K10857; EC 3.1.11.-]
